One subsystem of AGORA 1.03 Streptococcus salivarius JIM8777, a genome-scale metabolic model of Streptococcus salivarius JIM8777: 32 reactions and 38 genes.

reaction | equation | compartment | EC | gene rule | PMID
6-phospho-beta-glucosidase | H2O + Salicin 6-phosphate -> 2-(Hydroxymethyl)phenol + D-Glucose 6-phosphate | cytosol | 3.2.1.86 | g.26457.CDS.1702 or g.26457.CDS.336 | -
alpha-D-Glucose 6-phosphate ketol-isomerase | D-Glucose 6-phosphate <-> beta-D-glucose 6-phosphate | cytosol | 5.1.3.15, 5.3.1.9 | g.26457.CDS.53 | -
beta-D-Glucose 6-phosphate ketol-isomerase | beta-D-glucose 6-phosphate <-> D-Fructose 6-phosphate | cytosol | 5.3.1.9 | g.26457.CDS.53 | -
Phosphofructokinase | ATP + D-Fructose 6-phosphate -> ADP + D-Fructose 1,6-bisphosphate + H+ | cytosol | 2.7.1.11 | 347253.5.peg.800 | -
Fructose-Bisphosphate Aldolase | D-Fructose 1,6-bisphosphate <-> Dihydroxyacetone phosphate + Glyceraldehyde 3-phosphate | cytosol | 4.1.2.13 | 347253.5.peg.1819 | -
Triose-Phosphate Isomerase | Dihydroxyacetone phosphate <-> Glyceraldehyde 3-phosphate | cytosol | 5.3.1.1 | 347253.5.peg.406 | -
glyceraldehyde-3-phosphate dehydrogenase (NADP+) irreversible | Glyceraldehyde 3-phosphate + H2O + NADP+ -> 3-Phospho-D-glycerate + 2 H+ + NADPH | cytosol | - | g.26457.CDS.163 | -
Phosphoglycerate Kinase | 3-Phospho-D-glycerate + ATP <-> 3-Phospho-D-glyceroyl phosphate + ADP | cytosol | 2.7.2.3 | 347253.5.peg.1716 | -
Glyceraldehyde-3-Phosphate Dehydrogenase | Glyceraldehyde 3-phosphate + NAD+ + phosphate <-> 3-Phospho-D-glyceroyl phosphate + H+ + NADH | cytosol | 1.2.1.12, 1.2.1.59 | 347253.5.peg.1718 | -
D-Glyceraldehyde-3-phosphate:NADP+ oxidoreductase(phosphorylating) | Glyceraldehyde 3-phosphate + NADP+ + phosphate <-> 3-Phospho-D-glyceroyl phosphate + H+ + NADPH | cytosol | - | 347253.5.peg.718 | -
Phosphoglycerate Mutase | D-Glycerate 2-phosphate <-> 3-Phospho-D-glycerate | cytosol | 5.4.2.1, 5.4.2.11, 5.4.2.12 | 347253.5.peg.794 | -
Fructose-Bisphosphatase | D-Fructose 1,6-bisphosphate + H2O -> D-Fructose 6-phosphate + phosphate | cytosol | 3.1.3.11 | g.26457.CDS.553 | -
Glucose-6-Phosphate Isomerase | D-Glucose 6-phosphate <-> D-Fructose 6-phosphate | cytosol | 5.3.1.9 | 347253.5.peg.143 | -
Phosphoglucomutase | D-Glucose 1-phosphate <-> D-Glucose 6-phosphate | cytosol | 5.4.2.2, 5.4.2.5, 5.4.2.8 | g.26457.CDS.1697 | -
Salicin 6 phosphate glucohydrolase | H2O + Salicin 6-phosphate -> 2-(Hydroxymethyl)phenol + beta-D-glucose 6-phosphate | cytosol | - | (g.26457.CDS.1702 or g.26457.CDS.336) or (g.26457.CDS.336 or g.26457.CDS.1702) | -
Arbutin 6-phosphate glucohydrolase | Arbutin 6-phosphate + H2O -> D-Glucose 6-phosphate + Hydroquinone | cytosol | 3.2.1.86 | g.26457.CDS.1702 or g.26457.CDS.336 | -
Arbutin 6-phosphate glucohydrolase | Arbutin 6-phosphate + H2O -> beta-D-glucose 6-phosphate + Hydroquinone | cytosol | - | (g.26457.CDS.1702 or g.26457.CDS.336) or (g.26457.CDS.336 or g.26457.CDS.1702) | -
alcohol dehydrogenase (ethanol) | ethanol + NAD+ <-> acetaldehyde + H+ + NADH | cytosol | 1.1.1.1, 1.1.1.71 | (g.26457.CDS.1535 or g.26457.CDS.1045 or g.26457.CDS.1347) or (g.26457.CDS.1045 or g.26457.CDS.1347 or g.26457.CDS.1535) | -
6-phospho-beta-glucosidase | 6-Phospho-beta-D-glucosyl-(1,4)-D-glucose + H2O -> D-Glucose 6-phosphate + D-glucose | cytosol | - | (g.26457.CDS.336 or g.26457.CDS.1702) or (g.26457.CDS.336 or g.26457.CDS.1702) | -
aldose 1-epimerase (glucose), reversible | beta D-glucose <-> D-glucose | cytosol | - | g.26457.CDS.1070 | -
Hexokinase (D-Glucose:ATP) | ATP + D-glucose -> ADP + D-Glucose 6-phosphate + H+ | cytosol | 2.7.1.1, 2.7.1.2 | 347253.5.peg.697 | -
Enolase | D-Glycerate 2-phosphate <-> H2O + Phosphoenolpyruvate | cytosol | 4.2.1.11 | 347253.5.peg.568 | -
Pyruvate Kinase | ADP + H+ + Phosphoenolpyruvate -> ATP + pyruvate | cytosol | 2.7.1.40 | g.26457.CDS.674 | -
L-Lactate Dehydrogenase | (S)-lactate + NAD+ <-> H+ + NADH + pyruvate | cytosol | 1.1.1.27 | (g.26457.CDS.1563 or g.26457.CDS.108) or (g.26457.CDS.108 or g.26457.CDS.1563) | -
pyruvate dehydrogenase (lipoamide) | H+ + lipoamide + pyruvate -> S-Acetyldihydrolipoamide + CO2 | cytosol | 1.2.4.1 | - | -
pyruvate dehydrogenase (dihydrolipoamide) reversible | S-Acetyldihydrolipoamide + CoA <-> Acetyl-CoA + dihydrolipoamide | cytosol | 2.3.1.12, 2.3.1.168 | g.26457.CDS.810 or g.26457.CDS.175 | -
pyruvate dehydrogenase (dihydrolipoamide dehydrogenase) | dihydrolipoamide + NAD+ -> H+ + lipoamide + NADH | cytosol | - | (g.26457.CDS.303 or g.26457.CDS.84) or g.26457.CDS.814 | -
fructose-1-phosphate kinase | ATP + D-Fructose 1-phosphate -> ADP + D-Fructose 1,6-bisphosphate + H+ | cytosol | 2.7.1.56 | 347253.5.peg.1895 or 347253.5.peg.320 | -
glucose-1-phosphate adenylyltransferase | ATP + D-Glucose 1-phosphate + H+ -> ADP alpha-D-glucoside(2-) + Diphosphate | cytosol | 2.7.7.27 | g.26457.CDS.1141 and g.26457.CDS.1043 | -
ATPD-glucose 6-phosphotransferase | ATP + beta D-glucose -> ADP + beta-D-glucose 6-phosphate + H+ | cytosol | - | g.26457.CDS.774 | -
Phosphoenolpyruvate Carboxykinase (GTP) | GTP + Oxaloacetate -> CO2 + GDP + Phosphoenolpyruvate | cytosol | - | g.26457.CDS.1183 | -
Phosphofructokinase | ATP + D-Tagatose 6-phosphate -> ADP + H+ + D-Tagatose 1,6-biphosphate | cytosol | 2.7.1.11, 2.7.1.144, 2.7.1.56 | ((g.26457.CDS.1604 or g.26457.CDS.660) and unknown gene) or g.26457.CDS.107 or g.26457.CDS.1445 | -

Subsystem: Glycolysis/gluconeogenesis